One subsystem of SRR9274678.asm1 (Gibbons-Lab/2021_microbiome_course_data), a genome-scale metabolic model of an organism or community that the file does not name: 8 reactions and 3 genes.
The model file names no subsystems; reactions are grouped by the subsystem or pathway that their identifiers have in BiGG, VMH, KEGG or MetaCyc, so a group may be only a fragment of its pathway.

1. HMEDS
   2-C-methyl-D-erythritol 2,4-cyclodiphosphate + 2 Reduced ferredoxin -> 2 Oxidized ferredoxin + H2O + Hmbpp c  (cytosol)
   Genes: k141_68_29

2. HMEDR
   2 H+ + Hmbpp c + NADH -> H2O + Isopentenyl diphosphate + NAD+  (cytosol)
   Genes: k141_72_81

3. DCPDPS
   Farnesyl diphosphate + 7 Isopentenyl diphosphate -> (E,E,E,E,E,E,E,Z,Z) Decaprenyl diphosphate + 7 Diphosphate  (cytosol)

4. UDPDPS2
   (E,E,E,E,E,E,E,Z,Z) Decaprenyl diphosphate + Isopentenyl diphosphate + H+ -> Diphosphate + Undecaprenyl diphosphate  (cytosol)
   Genes: k141_68_26

5. Decaprenyl synthase, EC 2.5.1.91
   Farnesyl diphosphate + 7 Isopentenyl diphosphate -> All trans Decaprenyl diphosphate + 7 Diphosphate  (cytosol)
   Genes: k141_68_26

6. Undecaprenyl-diphosphate synthase
   All trans Decaprenyl diphosphate + Isopentenyl diphosphate + H+ -> Diphosphate + Undecaprenyl diphosphate  (cytosol)
   Genes: k141_68_26

7. IPDPUDCT
   Geranylgeranyl diphosphate + 7 Isopentenyl diphosphate + H+ -> 7 Diphosphate + Undecaprenyl diphosphate  (cytosol)
   Genes: k141_68_26

8. 2C-methyl-D-erythritol 2,4 cyclodiphosphate dehydratase
   2-C-methyl-D-erythritol 2,4-cyclodiphosphate + H+ -> 1-hydroxy-2-methyl-2-(E)-butenyl 4-diphosphate + H2O  (cytosol)
   Genes: k141_68_29

Genes: k141_68_26, k141_72_81, k141_68_29

Subsystem: Polyprenyl Metabolism